Reactions with no subsystem in an organism or community that the file does not name (part 233 of 453)
Subsystem of ATLASmodel_new (apachecolab/GEM-Generation-Pipeline), a genome-scale metabolic model of an organism or community that the file does not name. It holds 133845 reactions.

63110. R53971
   Formylpyruvate + 6-Acetamido-3-aminohexanoate <=> L-Aspartate 4-semialdehyde + 6-Acetamido-3-oxohexanoate

63111. R54105
   L-Aspartate 4-semialdehyde + 6-Acetamido-3-aminohexanoate <=> L-2,4-Diaminobutanoate + 6-Acetamido-3-oxohexanoate

63112. R54029
   L-Aspartate 4-semialdehyde + beta-Phenylalanoyl-CoA <=> L-2,4-Diaminobutanoate + Benzoyl acetyl-CoA

63113. R54033
   L-2,4-Diaminobutanoate + 2-Oxo-4-phenylbutyric acid <=> L-Aspartate 4-semialdehyde + L-Homophenylalanine

63114. R53940
   L-Aspartate 4-semialdehyde + 2-Oxo-4-phenylbutyric acid <=> Formylpyruvate + L-Homophenylalanine

63115. R54154
   Tyramine + 2-Oxo-4-phenylbutyric acid <=> 4-Hydroxyphenylacetaldehyde + L-Homophenylalanine

63116. R54258
   L-Cysteate + 2-Oxo-4-phenylbutyric acid <=> 3-Sulfopyruvate + L-Homophenylalanine

63117. R54466
   L-Noradrenaline + 2-Oxo-4-phenylbutyric acid <=> 3,4-Dihydroxymandelaldehyde + L-Homophenylalanine

63118. R54657
   3-Aminopropane-1,2-diol + 2-Oxo-4-phenylbutyric acid <=> D-Glyceraldehyde + L-Homophenylalanine

63119. R54762
   Phenethylamine + 2-Oxo-4-phenylbutyric acid <=> Phenylacetaldehyde + L-Homophenylalanine

63120. R54875
   3-Sulfino-L-alanine + 2-Oxo-4-phenylbutyric acid <=> 3-Sulfinylpyruvate + L-Homophenylalanine

63121. R54975
   5-Hydroxy-L-tryptophan + 2-Oxo-4-phenylbutyric acid <=> 5-Hydroxyindolepyruvate + L-Homophenylalanine

63122. R55071
   4-Methylene-L-glutamate + 2-Oxo-4-phenylbutyric acid <=> 4-Methylene-2-oxoglutarate + L-Homophenylalanine

63123. R55166
   LL-2,6-Diaminoheptanedioate + 2-Oxo-4-phenylbutyric acid <=> L-2-Amino-6-oxoheptanedioate + L-Homophenylalanine

63124. R55250
   Vanillylamine + 2-Oxo-4-phenylbutyric acid <=> 4-Hydroxy-3-methoxy-benzaldehyde + L-Homophenylalanine

63125. R55359
   Serotonin + 2-Oxo-4-phenylbutyric acid <=> 5-Hydroxyindoleacetaldehyde + L-Homophenylalanine

63126. R55438
   Oxomalonate + L-Homophenylalanine <=> Aminomalonate + 2-Oxo-4-phenylbutyric acid

63127. R55532
   L-Norleucine + 2-Oxo-4-phenylbutyric acid <=> 2-Oxohexanoic acid + L-Homophenylalanine

63128. R55638
   Cephalosporin C + 2-Oxo-4-phenylbutyric acid <=> (7R)-7-(5-Carboxy-5-oxopentanoyl)aminocephalosporinate + L-Homophenylalanine

63129. R55720
   Aromatic oxo acid + L-Homophenylalanine <=> Aromatic amino acid + 2-Oxo-4-phenylbutyric acid

63130. R55824
   1,3-Diaminopropane + 2-Oxo-4-phenylbutyric acid <=> 3-Aminopropanal + L-Homophenylalanine

63131. R55911
   O-Phospho-L-serine + 2-Oxo-4-phenylbutyric acid <=> 3-Phosphonooxypyruvate + L-Homophenylalanine

63132. R55997
   7,8-Diaminononanoate + 2-Oxo-4-phenylbutyric acid <=> 8-Amino-7-oxononanoate + L-Homophenylalanine

63133. R56082
   3,5-Diiodo-L-tyrosine + 2-Oxo-4-phenylbutyric acid <=> 3,5-Diiodo-4-hydroxyphenylpyruvate + L-Homophenylalanine

63134. R54170
   Tyramine + 3,5-Diiodo-4-hydroxyphenylpyruvate <=> 3,5-Diiodo-L-tyrosine + 4-Hydroxyphenylacetaldehyde

63135. R53978
   Tyramine + Formylpyruvate <=> L-Aspartate 4-semialdehyde + 4-Hydroxyphenylacetaldehyde

63136. R54050
   L-Aspartate 4-semialdehyde + Tyramine <=> L-2,4-Diaminobutanoate + 4-Hydroxyphenylacetaldehyde

63137. R54034
   L-Aspartate 4-semialdehyde + Ethylendiamine dihydroiodide <=> L-2,4-Diaminobutanoate + Aminoacetaldehyde

63138. R54046
   L-Aspartate 4-semialdehyde + L-beta-Phenylalanine <=> L-2,4-Diaminobutanoate + 3-Oxo-3-phenylpropanoate

63139. R54047
   L-2,4-Diaminobutanoate + (3S)-2-Oxo-3-phenylbutanoate <=> L-Aspartate 4-semialdehyde + (2S,3S)-3-Methylphenylalanine

63140. R53635
   5-Amino-2-oxopentanoic acid + (3S)-2-Oxo-3-phenylbutanoate <=> 2,5-Dioxopentanoate + (2S,3S)-3-Methylphenylalanine

63141. R53943
   L-Aspartate 4-semialdehyde + (3S)-2-Oxo-3-phenylbutanoate <=> Formylpyruvate + (2S,3S)-3-Methylphenylalanine

63142. R54157
   Tyramine + (3S)-2-Oxo-3-phenylbutanoate <=> 4-Hydroxyphenylacetaldehyde + (2S,3S)-3-Methylphenylalanine

63143. R54261
   3-Sulfopyruvate + (2S,3S)-3-Methylphenylalanine <=> L-Cysteate + (3S)-2-Oxo-3-phenylbutanoate

63144. R54469
   L-Noradrenaline + (3S)-2-Oxo-3-phenylbutanoate <=> 3,4-Dihydroxymandelaldehyde + (2S,3S)-3-Methylphenylalanine

63145. R54569
   4-Aminobutyraldehyde + (3S)-2-Oxo-3-phenylbutanoate <=> Succinic aldehyde + (2S,3S)-3-Methylphenylalanine

63146. R54568
   4-Aminobutyraldehyde + 2'-Deamino-2'-hydroxy-6'-dehydroparomamine <=> Succinic aldehyde + 2'-Deamino-2'-hydroxyneamine

63147. R54570
   4-Aminobutyraldehyde + C20911 <=> Succinic aldehyde + C20912

63148. R54571
   4-Aminobutyraldehyde + LysW-L-glutamate 5-semialdehyde <=> Succinic aldehyde + LysW-L-ornithine

63149. R54572
   Vanillylamine + Succinic aldehyde <=> 4-Aminobutyraldehyde + 4-Hydroxy-3-methoxy-benzaldehyde

63150. R51004
   Putrescine + 2-Oxo-3-hydroxy-4-phosphobutanoate <=> 4-Aminobutyraldehyde + O-Phospho-4-hydroxy-L-threonine

63151. R49071
   L-Glutamine + 2-Oxo-3-hydroxy-4-phosphobutanoate <=> 2-Oxoglutaramate + O-Phospho-4-hydroxy-L-threonine

63152. R49768
   L-Ornithine + 2-Oxo-3-hydroxy-4-phosphobutanoate <=> 5-Amino-2-oxopentanoic acid + O-Phospho-4-hydroxy-L-threonine

63153. R50197
   L-Tyrosine + 2-Oxo-3-hydroxy-4-phosphobutanoate <=> 3-(4-Hydroxyphenyl)pyruvate + O-Phospho-4-hydroxy-L-threonine

63154. R50206
   3-(4-Hydroxyphenyl)pyruvate + N-Methylputrescine <=> L-Tyrosine + 4-Methylaminobutanal

63155. R50207
   3-(4-Hydroxyphenyl)pyruvate + 1-(p-Hydroxyphenyl)ethylamine <=> L-Tyrosine + 4'-Hydroxyacetophenone

63156. R56323
   3-(4-Hydroxyphenyl)pyruvate + (S)-Ureidoglycine <=> L-Tyrosine + Oxalureate

63157. R51284
   Phenylpyruvate + (S)-Ureidoglycine <=> L-Phenylalanine + Oxalureate

63158. R51287
   Hydroxypyruvate + (S)-Ureidoglycine <=> L-Serine + Oxalureate

63159. R49225
   Hydroxypyruvate + 1-(p-Hydroxyphenyl)ethylamine <=> L-Serine + 4'-Hydroxyacetophenone

63160. R60021
   ATP + L-Serine <=> ADP + O-Phospho-L-serine

63161. R53665
   5-Amino-2-oxopentanoic acid + 3-Phosphonooxypyruvate <=> 2,5-Dioxopentanoate + O-Phospho-L-serine

63162. R53609
   2,5-Dioxopentanoate + Ethylendiamine dihydroiodide <=> 5-Amino-2-oxopentanoic acid + Aminoacetaldehyde

63163. R53016
   Imidazole-4-acetaldehyde + Ethylendiamine dihydroiodide <=> Histamine + Aminoacetaldehyde

63164. R53005
   N-Acetylputrescine + Imidazole-4-acetaldehyde <=> Histamine + N4-Acetylaminobutanal

63165. R53006
   Imidazole-4-acetaldehyde + 2,5-Diaminohexanoate <=> Histamine + 2-Amino-5-oxohexanoate

63166. R53007
   N-Methylhistamine + Imidazole-4-acetaldehyde <=> Histamine + Methylimidazole acetaldehyde

63167. R53008
   beta-Alanyl-CoA + Imidazole-4-acetaldehyde <=> Histamine + 3-Oxopropionyl-CoA

63168. R53010
   Histamine + Parapyruvate <=> Imidazole-4-acetaldehyde + 4-Hydroxy-4-methylglutamate

63169. R53011
   Histamine + 4-Methylene-2-oxoglutarate <=> 4-Methylene-L-glutamate + Imidazole-4-acetaldehyde

63170. R53012
   Histamine + 2-Oxo-3-hydroxy-4-phosphobutanoate <=> Imidazole-4-acetaldehyde + O-Phospho-4-hydroxy-L-threonine

63171. R53015
   Imidazole-4-acetaldehyde + Clavaminic acid <=> Histamine + Clavulanate-9-aldehyde

63172. R53017
   Imidazole-4-acetaldehyde + L-beta-Phenylalanine <=> Histamine + 3-Oxo-3-phenylpropanoate

63173. R53018
   3-Methylbutanamine + Imidazole-4-acetaldehyde <=> Histamine + 3-Methylbutanal

63174. R53019
   1-Phenylethylamine + Imidazole-4-acetaldehyde <=> Histamine + Acetophenone

63175. R53021
   N-Methylputrescine + Imidazole-4-acetaldehyde <=> Histamine + 4-Methylaminobutanal

63176. R53022
   1-(p-Hydroxyphenyl)ethylamine + Imidazole-4-acetaldehyde <=> Histamine + 4'-Hydroxyacetophenone

63177. R57035
   (S)-Ureidoglycine + Imidazole-4-acetaldehyde <=> Histamine + Oxalureate

63178. R57285
   Primary diamine + Imidazole-4-acetaldehyde <=> Histamine + Formamide

63179. R59209
   Imidazole-4-acetaldehyde + 1-Aminomethylphosphonic acid <=> Histamine + Formylphosphonate

63180. R53803
   2,5-Dioxopentanoate + 1-Aminomethylphosphonic acid <=> 5-Amino-2-oxopentanoic acid + Formylphosphonate

63181. R54128
   L-Aspartate 4-semialdehyde + 1-Aminomethylphosphonic acid <=> L-2,4-Diaminobutanoate + Formylphosphonate

63182. R54440
   Methylglyoxal + 1-Aminomethylphosphonic acid <=> Aminoacetone + Formylphosphonate

63183. R54648
   4-Aminobutyraldehyde + 1-Aminomethylphosphonic acid <=> Putrescine + Formylphosphonate

63184. R51013
   Putrescine + 4-Methylaminobutanal <=> 4-Aminobutyraldehyde + N-Methylputrescine

63185. R50069
   Phenylpyruvate + N-Methylputrescine <=> L-Phenylalanine + 4-Methylaminobutanal

63186. R50070
   Phenylpyruvate + 1-(p-Hydroxyphenyl)ethylamine <=> L-Phenylalanine + 4'-Hydroxyacetophenone

63187. R60460
   ADP + N-Adenylyl-L-phenylalanine <=> L-Phenylalanine + P1,P3-Bis(5'-adenosyl) triphosphate

63188. R60365
   ADP + 3''-Adenylylstreptomycin <=> Streptomycin + P1,P3-Bis(5'-adenosyl) triphosphate

63189. R62384
   ATP + Streptomycin <=> Diphosphate + 3''-Adenylylstreptomycin

63190. R62613
   ATP + 3''-Adenylylstreptomycin <=> Streptomycin + P1,P4-Bis(5'-adenosyl)tetraphosphate

63191. R65119
   AMP + P1,P3-Bis(5'-adenosyl) triphosphate <=> Adenosine + P1,P4-Bis(5'-adenosyl)tetraphosphate

63192. R103916
   P1,P4-Bis(5'-adenosyl)tetraphosphate + Tricalcium phosphate <=> Orthophosphate + Adenosine + Adenosine 5'-pentaphosphate

63193. R67606
   CMP + Adenosine tetraphosphate <=> Cytidine + Adenosine 5'-pentaphosphate

63194. R68199
   FMN + Adenosine tetraphosphate <=> Riboflavin + Adenosine 5'-pentaphosphate

63195. R69558
   D-Fructose 6-phosphate + Adenosine tetraphosphate <=> D-Fructose + Adenosine 5'-pentaphosphate

63196. R70734
   D-Glucose 6-phosphate + Adenosine tetraphosphate <=> D-Glucose + Adenosine 5'-pentaphosphate

63197. R70923
   sn-Glycerol 3-phosphate + Adenosine tetraphosphate <=> Glycerol + Adenosine 5'-pentaphosphate

63198. R70800
   sn-Glycerol 3-phosphate + N-Acetyl-D-glucosamine <=> Glycerol + N-Acetyl-D-glucosamine 6-phosphate

63199. R70801
   sn-Glycerol 3-phosphate + GMP <=> GDP + Glycerol

63200. R70802
   sn-Glycerol 3-phosphate + Glycolate <=> Glycerol + 2-Phosphoglycolate

63201. R70803
   sn-Glycerol 3-phosphate + Sphingosine <=> Glycerol + Sphingosine 1-phosphate

63202. R70804
   sn-Glycerol 3-phosphate + D-Glucosamine <=> Glycerol + D-Glucosamine 6-phosphate

63203. R70805
   sn-Glycerol 3-phosphate + Deoxyguanosine <=> Glycerol + dGMP

63204. R70807
   sn-Glycerol 3-phosphate + NDP <=> Glycerol + Nucleoside triphosphate

63205. R70809
   sn-Glycerol 3-phosphate + Propane-1,2-diol <=> Glycerol + Propane-1,2-diol 1-phosphate

63206. R70810
   sn-Glycerol 3-phosphate + 2-Deoxy-D-glucose <=> Glycerol + 2-Deoxy-D-glucose 6-phosphate

63207. R70811
   sn-Glycerol 3-phosphate + N-Acylneuraminate <=> Glycerol + N-Acylneuraminate 9-phosphate

63208. R68956
   Ascorbate + N-Acylneuraminate 9-phosphate <=> N-Acylneuraminate + L-Ascorbate 6-phosphate

63209. R68951
   Ascorbate + Deoxyribonucleotide <=> Deoxynucleoside + L-Ascorbate 6-phosphate

63210. R68953
   Ascorbate + D-Mannitol 1-phosphate <=> Mannitol + L-Ascorbate 6-phosphate

63211. R68954
   Ascorbate + 3'-AMP <=> Adenosine + L-Ascorbate 6-phosphate

63212. R68955
   Ascorbate + 3'-UMP <=> Uridine + L-Ascorbate 6-phosphate

63213. R68957
   Ascorbate + Pseudouridine 5'-phosphate <=> Pseudouridine + L-Ascorbate 6-phosphate

63214. R68959
   Ascorbate + D-Ribulose 1,5-bisphosphate <=> D-Ribulose 5-phosphate + L-Ascorbate 6-phosphate

63215. R68960
   Ascorbate + Nicotinate D-ribonucleotide <=> Nicotinate D-ribonucleoside + L-Ascorbate 6-phosphate

63216. R68961
   Ascorbate + Sucrose 6'-phosphate <=> Sucrose + L-Ascorbate 6-phosphate

63217. R68962
   Ascorbate + Phosphatidate <=> Diacylglycerol + L-Ascorbate 6-phosphate

63218. R68963
   Ascorbate + L-Fuculose 1-phosphate <=> L-Rhamnulose + L-Ascorbate 6-phosphate

63219. R68964
   Ascorbate + L-Histidinol phosphate <=> L-Histidinol + L-Ascorbate 6-phosphate

63220. R68965
   Ascorbate + O-Phospho-L-homoserine <=> L-Homoserine + L-Ascorbate 6-phosphate

63221. R68966
   Ascorbate + D-Arabinose 5-phosphate <=> L-Arabinose + L-Ascorbate 6-phosphate

63222. R68967
   Ascorbate + Sphinganine 1-phosphate <=> Sphinganine + L-Ascorbate 6-phosphate

63223. R68968
   Ascorbate + Streptidine 6-phosphate <=> Streptidine + L-Ascorbate 6-phosphate

63224. R68969
   Ascorbate + Streptomycin 6-phosphate <=> Streptomycin + L-Ascorbate 6-phosphate

63225. R68971
   Ascorbate + D-Ribose 1,5-bisphosphate <=> alpha-D-Ribose 1-phosphate + L-Ascorbate 6-phosphate

63226. R68972
   Ascorbate + 1-Guanidino-1-deoxy-scyllo-inositol 4-phosphate <=> 1-Guanidino-1-deoxy-scyllo-inositol + L-Ascorbate 6-phosphate

63227. R68974
   Ascorbate + Dihydrostreptomycin 6-phosphate <=> Dihydrostreptomycin + L-Ascorbate 6-phosphate

63228. R68975
   Ascorbate + alpha-D-Glucose 1,6-bisphosphate <=> D-Glucose 6-phosphate + L-Ascorbate 6-phosphate

63229. R68976
   Ascorbate + alpha-D-Glucose 1,6-bisphosphate <=> D-Glucose 1-phosphate + L-Ascorbate 6-phosphate

63230. R68715
   Thiamin diphosphate + D-Glucose 1-phosphate <=> D-Glucose + Thiamin triphosphate

63231. R68682
   Thiamin diphosphate + Dihydrozeatin riboside monophosphate <=> Thiamin triphosphate + Dihydrozeatin riboside

63232. R67436
   CMP + Dihydrozeatin riboside <=> Cytidine + Dihydrozeatin riboside monophosphate

63233. R68031
   FMN + Dihydrozeatin riboside <=> Riboflavin + Dihydrozeatin riboside monophosphate

63234. R68290
   L-Serine + Dihydrozeatin riboside monophosphate <=> O-Phospho-L-serine + Dihydrozeatin riboside

63235. R69167
   ITP + Dihydrozeatin riboside monophosphate <=> Inosine 5'-tetraphosphate + Dihydrozeatin riboside

63236. R69395
   D-Fructose 6-phosphate + Dihydrozeatin riboside <=> D-Fructose + Dihydrozeatin riboside monophosphate

63237. R69619
   D-Fructose 6-phosphate + Dihydrozeatin riboside monophosphate <=> D-Fructose 1,6-bisphosphate + Dihydrozeatin riboside

63238. R69871
   Sucrose + Dihydrozeatin riboside monophosphate <=> Sucrose 6'-phosphate + Dihydrozeatin riboside

63239. R69872
   Sucrose + Dihydrozeatin riboside monophosphate <=> Dihydrozeatin riboside + Sucrose 6-phosphate

63240. R71208
   D-Fructose + Dihydrozeatin riboside monophosphate <=> D-Fructose 1-phosphate + Dihydrozeatin riboside

63241. R71712
   D-Glucose 1-phosphate + Dihydrozeatin riboside <=> D-Glucose + Dihydrozeatin riboside monophosphate

63242. R71935
   D-Glucose 1-phosphate + Dihydrozeatin riboside monophosphate <=> alpha-D-Glucose 1,6-bisphosphate + Dihydrozeatin riboside

63243. R68751
   Thiamin diphosphate + alpha-D-Glucose 1,6-bisphosphate <=> D-Glucose 1-phosphate + Thiamin triphosphate

63244. R69200
   ITP + D-Glucose 1-phosphate <=> D-Glucose + Inosine 5'-tetraphosphate

63245. R66192
   GTP + IMP <=> Guanosine + Inosine 5'-tetraphosphate

63246. R66316
   RNA + ITP <=> tRNA + Inosine 5'-tetraphosphate

63247. R66819
   3'-Phosphoadenylyl sulfate|3'-Phosphoadenosine5'-phosphosulfate|3'-Phospho-5'-adenylylsulfate|PAPS| + ITP <=> Adenylyl sulfate + Inosine 5'-tetraphosphate

63248. R66807
   3'-Phosphoadenylyl sulfate|3'-Phosphoadenosine5'-phosphosulfate|3'-Phospho-5'-adenylylsulfate|PAPS| + Dihydrostreptomycin 6-phosphate <=> Adenylyl sulfate + Dihydrostreptomycin 3'alpha,6-bisphosphate

63249. R64966
   AMP + Dihydrostreptomycin 3'alpha,6-bisphosphate <=> ADP + Dihydrostreptomycin 3'alpha-phosphate

63250. R65324
   D-Glucose + Dihydrostreptomycin 3'alpha,6-bisphosphate <=> D-Glucose 6-phosphate + Dihydrostreptomycin 3'alpha-phosphate

63251. R65805
   GDP + Dihydrostreptomycin 3'alpha,6-bisphosphate <=> GTP + Dihydrostreptomycin 3'alpha-phosphate

63252. R66341
   RNA + Dihydrostreptomycin <=> tRNA + Dihydrostreptomycin 3'alpha-phosphate

63253. R66845
   3'-Phosphoadenylyl sulfate|3'-Phosphoadenosine5'-phosphosulfate|3'-Phospho-5'-adenylylsulfate|PAPS| + Dihydrostreptomycin <=> Adenylyl sulfate + Dihydrostreptomycin 3'alpha-phosphate

63254. R66811
   3'-Phosphoadenylyl sulfate|3'-Phosphoadenosine5'-phosphosulfate|3'-Phospho-5'-adenylylsulfate|PAPS| + dUDP <=> Adenylyl sulfate + dUTP

63255. R66815
   3'-Phosphoadenylyl sulfate|3'-Phosphoadenosine5'-phosphosulfate|3'-Phospho-5'-adenylylsulfate|PAPS| + L-Serine <=> Adenylyl sulfate + O-Phospho-L-serine

63256. R66816
   3'-Phosphoadenylyl sulfate|3'-Phosphoadenosine5'-phosphosulfate|3'-Phospho-5'-adenylylsulfate|PAPS| + tRNA <=> RNA + Adenylyl sulfate

63257. R66820
   3'-Phosphoadenylyl sulfate|3'-Phosphoadenosine5'-phosphosulfate|3'-Phospho-5'-adenylylsulfate|PAPS| + 4-Amino-5-hydroxymethyl-2-methylpyrimidine <=> Adenylyl sulfate + 4-Amino-2-methyl-5-phosphomethylpyrimidine

63258. R66822
   3'-Phosphoadenylyl sulfate|3'-Phosphoadenosine5'-phosphosulfate|3'-Phospho-5'-adenylylsulfate|PAPS| + Hydroxypyruvate <=> Adenylyl sulfate + 3-Phosphonooxypyruvate

63259. R66823
   3'-Phosphoadenylyl sulfate|3'-Phosphoadenosine5'-phosphosulfate|3'-Phospho-5'-adenylylsulfate|PAPS| + 5'-Phosphomononucleotide <=> Adenylyl sulfate + NDP

63260. R66825
   3'-Phosphoadenylyl sulfate|3'-Phosphoadenosine5'-phosphosulfate|3'-Phospho-5'-adenylylsulfate|PAPS| + Cellobiose <=> Adenylyl sulfate + Maltose 6'-phosphate

63261. R66826
   3'-Phosphoadenylyl sulfate|3'-Phosphoadenosine5'-phosphosulfate|3'-Phospho-5'-adenylylsulfate|PAPS| + Ethanolamine <=> Adenylyl sulfate + Ethanolamine phosphate

63262. R66828
   3'-Phosphoadenylyl sulfate|3'-Phosphoadenosine5'-phosphosulfate|3'-Phospho-5'-adenylylsulfate|PAPS| + D-Glucono-1,5-lactone <=> Adenylyl sulfate + D-Glucono-1,5-lactone 6-phosphate

63263. R67178
   Adenosine 3',5'-bisphosphate + D-Glucono-1,5-lactone <=> AMP + D-Glucono-1,5-lactone 6-phosphate

63264. R67536
   CMP + D-Glucono-1,5-lactone <=> Cytidine + D-Glucono-1,5-lactone 6-phosphate

63265. R68130
   FMN + D-Glucono-1,5-lactone <=> Riboflavin + D-Glucono-1,5-lactone 6-phosphate

63266. R68404
   L-Serine + D-Glucono-1,5-lactone 6-phosphate <=> D-Glucono-1,5-lactone + O-Phospho-L-serine

63267. R68787
   Thiamin diphosphate + D-Glucono-1,5-lactone 6-phosphate <=> D-Glucono-1,5-lactone + Thiamin triphosphate

63268. R69011
   Ascorbate + D-Glucono-1,5-lactone 6-phosphate <=> D-Glucono-1,5-lactone + L-Ascorbate 6-phosphate

63269. R68977
   Ascorbate + 2,3-Bisphospho-D-glycerate <=> 3-Phospho-D-glycerate + L-Ascorbate 6-phosphate

63270. R68978
   Ascorbate + 2,3-Bisphospho-D-glycerate <=> 2-Phospho-D-glycerate + L-Ascorbate 6-phosphate

63271. R68980
   Ascorbate + Dihydrostreptomycin 3'alpha,6-bisphosphate <=> Dihydrostreptomycin 3'alpha-phosphate + L-Ascorbate 6-phosphate

63272. R68982
   Ascorbate + 1D-myo-Inositol 1,3,4,5,6-pentakisphosphate <=> 1D-myo-Inositol 1,3,4,5-tetrakisphosphate + L-Ascorbate 6-phosphate

63273. R68373
   L-Serine + 1D-myo-Inositol 1,3,4,5,6-pentakisphosphate <=> O-Phospho-L-serine + 1D-myo-Inositol 1,3,4,5-tetrakisphosphate

63274. R68587
   tRNA + 1D-myo-Inositol 1,3,4,5,6-pentakisphosphate <=> RNA + 1D-myo-Inositol 1,3,4,5-tetrakisphosphate

63275. R68605
   tRNA + 1D-myo-Inositol 1,3,4,5-tetrakisphosphate <=> RNA + 1D-myo-Inositol 1,3,4-trisphosphate

63276. R68407
   L-Serine + 1D-myo-Inositol 1,3,4-trisphosphate <=> O-Phospho-L-serine + D-myo-Inositol 3,4-bisphosphate

63277. R67947
   CMP + 1-Phosphatidyl-D-myo-inositol 4,5-bisphosphate <=> CDP-diacylglycerol + D-myo-Inositol 3,4-bisphosphate

63278. R73746
   CDP + Diacylglycerylhomoserine <=> L-Homoserine + CDP-diacylglycerol

63279. R64435
   UDP + O-Phospho-L-homoserine <=> UTP + L-Homoserine

63280. R64937
   AMP + O-Phospho-L-homoserine <=> ADP + L-Homoserine

63281. R65299
   D-Glucose + O-Phospho-L-homoserine <=> D-Glucose 6-phosphate + L-Homoserine

63282. R65782
   GDP + O-Phospho-L-homoserine <=> GTP + L-Homoserine

63283. R66337
   RNA + L-Homoserine <=> tRNA + O-Phospho-L-homoserine

63284. R28813
   tRNA + Alanylphosphate <=> Orthophosphate + L-Alanyl-tRNA

63285. R40490
   L-Alanyl-tRNA + Tricalcium phosphate <=> Orthophosphate + tRNA + Alanylphosphate

63286. R63451
   Orthophosphate + RNA <=> Diphosphate + tRNA

63287. R63627
   Orthophosphate + 3'-Phosphopolynucleotide <=> Diphosphate + tRNA

63288. R63899
   CoA|CoenzymeA|CoA-SH| + tRNA <=> RNA + Dephospho-CoA

63289. R63492
   Orthophosphate + 3'-Phosphooligonucleotide <=> Diphosphate + RNA

63290. R64144
   Diphosphate + 3'-Phosphooligonucleotide <=> RNA + Polyphosphate

63291. R64132
   Diphosphate + O-Phospho-L-serine <=> L-Serine + Polyphosphate

63292. R64142
   Diphosphate + 5'-Phosphomononucleotide <=> Polyphosphate + Nucleoside

63293. R64143
   Diphosphate + 3'-Phosphooligonucleotide <=> Polyphosphate + 3'-Phosphopolynucleotide

63294. R62915
   NADPH + 3'-Phosphopolynucleotide <=> NADH|DPNH|Reducednicotinamide adenine dinucleotide| + 3'-Phosphooligonucleotide

63295. R63162
   NADP+|NADP|Nicotinamideadenine dinucleotide phosphate|beta-Nicotinamideadenine dinucleotide phosphate|TPN|Triphosphopyridinenucleotide| + 3'-Phosphopolynucleotide <=> NAD+|NAD|Nicotinamideadenine dinucleotide|DPN|Diphosphopyridinenucleotide|Nadide| + 3'-Phosphooligonucleotide

63296. R63491
   Orthophosphate + 3'-Phosphooligonucleotide <=> Diphosphate + 3'-Phosphopolynucleotide

63297. R63983
   CoA|CoenzymeA|CoA-SH| + 3'-Phosphopolynucleotide <=> 3'-Phosphooligonucleotide + Dephospho-CoA

63298. R64466
   UDP + 3'-Phosphooligonucleotide <=> UTP + 3'-Phosphopolynucleotide

63299. R64215
   Diphosphate + 3'-Phosphopolynucleotide <=> tRNA + Polyphosphate

63300. R64147
   Diphosphate + dCMP <=> Polyphosphate + Deoxycytidine

63301. R64148
   Diphosphate + Nicotinamide D-ribonucleotide <=> Polyphosphate + Nicotinamide-beta-riboside

63302. R63502
   Orthophosphate + Nicotinamide D-ribonucleotide <=> Diphosphate + Nicotinamide-beta-riboside

63303. R63676
   Orthophosphate + Nicotinamide hypoxanthine dinucleotide <=> ITP + Nicotinamide-beta-riboside

63304. R63975
   CoA|CoenzymeA|CoA-SH| + Nicotinamide-beta-riboside <=> Nicotinamide D-ribonucleotide + Dephospho-CoA

63305. R64472
   UDP + Nicotinamide D-ribonucleotide <=> UTP + Nicotinamide-beta-riboside

63306. R64979
   AMP + Nicotinamide D-ribonucleotide <=> ADP + Nicotinamide-beta-riboside

63307. R65340
   D-Glucose + Nicotinamide D-ribonucleotide <=> D-Glucose 6-phosphate + Nicotinamide-beta-riboside

63308. R65817
   GDP + Nicotinamide D-ribonucleotide <=> GTP + Nicotinamide-beta-riboside

63309. R66389
   RNA + Nicotinamide-beta-riboside <=> tRNA + Nicotinamide D-ribonucleotide

63310. R66893
   3'-Phosphoadenylyl sulfate|3'-Phosphoadenosine5'-phosphosulfate|3'-Phospho-5'-adenylylsulfate|PAPS| + Nicotinamide-beta-riboside <=> Adenylyl sulfate + Nicotinamide D-ribonucleotide

63311. R66832
   3'-Phosphoadenylyl sulfate|3'-Phosphoadenosine5'-phosphosulfate|3'-Phospho-5'-adenylylsulfate|PAPS| + Adenosine <=> AMP + Adenylyl sulfate

63312. R66834
   3'-Phosphoadenylyl sulfate|3'-Phosphoadenosine5'-phosphosulfate|3'-Phospho-5'-adenylylsulfate|PAPS| + Thymidine <=> Adenylyl sulfate + dTMP

63313. R66835
   3'-Phosphoadenylyl sulfate|3'-Phosphoadenosine5'-phosphosulfate|3'-Phospho-5'-adenylylsulfate|PAPS| + dCMP <=> Adenylyl sulfate + dCDP

63314. R66836
   3'-Phosphoadenylyl sulfate|3'-Phosphoadenosine5'-phosphosulfate|3'-Phospho-5'-adenylylsulfate|PAPS| + L-Sorbose <=> Adenylyl sulfate + Fructose 1-phosphate(pyranose)

63315. R66839
   3'-Phosphoadenylyl sulfate|3'-Phosphoadenosine5'-phosphosulfate|3'-Phospho-5'-adenylylsulfate|PAPS| + D-Gluconic acid <=> Adenylyl sulfate + 6-Phospho-D-gluconate

63316. R66840
   3'-Phosphoadenylyl sulfate|3'-Phosphoadenosine5'-phosphosulfate|3'-Phospho-5'-adenylylsulfate|PAPS| + D-Glycerate <=> 3-Phospho-D-glycerate + Adenylyl sulfate

63317. R67199
   Adenosine 3',5'-bisphosphate + D-Glycerate <=> AMP + 3-Phospho-D-glycerate

63318. R67546
   CMP + D-Glycerate <=> 3-Phospho-D-glycerate + Cytidine

63319. R68139
   FMN + D-Glycerate <=> 3-Phospho-D-glycerate + Riboflavin

63320. R68367
   L-Serine + 2,3-Bisphospho-D-glycerate <=> 3-Phospho-D-glycerate + O-Phospho-L-serine

63321. R68381
   L-Serine + 3-Phospho-D-glycerate <=> D-Glycerate + O-Phospho-L-serine

63322. R68765
   Thiamin diphosphate + 3-Phospho-D-glycerate <=> D-Glycerate + Thiamin triphosphate

63323. R68684
   Thiamin diphosphate + (10S)-Juvenile hormone III diol phosphate <=> Thiamin triphosphate + (10S)-Juvenile hormone III diol

63324. R68292
   L-Serine + (10S)-Juvenile hormone III diol phosphate <=> O-Phospho-L-serine + (10S)-Juvenile hormone III diol

63325. R68541
   tRNA + (10S)-Juvenile hormone III diol phosphate <=> RNA + (10S)-Juvenile hormone III diol

63326. R69169
   ITP + (10S)-Juvenile hormone III diol phosphate <=> Inosine 5'-tetraphosphate + (10S)-Juvenile hormone III diol

63327. R69621
   D-Fructose 6-phosphate + (10S)-Juvenile hormone III diol phosphate <=> D-Fructose 1,6-bisphosphate + (10S)-Juvenile hormone III diol

63328. R69877
   Sucrose + (10S)-Juvenile hormone III diol phosphate <=> Sucrose 6'-phosphate + (10S)-Juvenile hormone III diol

63329. R69878
   Sucrose + (10S)-Juvenile hormone III diol phosphate <=> (10S)-Juvenile hormone III diol + Sucrose 6-phosphate

63330. R71211
   D-Fructose + (10S)-Juvenile hormone III diol phosphate <=> D-Fructose 1-phosphate + (10S)-Juvenile hormone III diol

63331. R71212
   D-Fructose + (10S)-Juvenile hormone III diol phosphate <=> D-Fructose 6-phosphate + (10S)-Juvenile hormone III diol

63332. R71937
   D-Glucose 1-phosphate + (10S)-Juvenile hormone III diol phosphate <=> alpha-D-Glucose 1,6-bisphosphate + (10S)-Juvenile hormone III diol

63333. R69234
   ITP + alpha-D-Glucose 1,6-bisphosphate <=> D-Glucose 6-phosphate + Inosine 5'-tetraphosphate

63334. R67160
   Adenosine 3',5'-bisphosphate + ITP <=> AMP + Inosine 5'-tetraphosphate

63335. R67527
   CMP + ITP <=> Cytidine + Inosine 5'-tetraphosphate

63336. R68121
   FMN + ITP <=> Riboflavin + Inosine 5'-tetraphosphate

63337. R68032
   FMN + Isopentenyladenosine-5'-diphosphate <=> Riboflavin + Isopentenyladenosine-5'-triphosphate

63338. R67437
   CMP + Isopentenyladenosine-5'-diphosphate <=> Cytidine + Isopentenyladenosine-5'-triphosphate

63339. R68255
   CTP + Isopentenyl adenosine <=> Cytidine + Isopentenyladenosine-5'-triphosphate

63340. R68539
   tRNA + Isopentenyladenosine-5'-triphosphate <=> Isopentenyl adenosine + 5'-Triphospho-[mRNA]

63341. R66676
   RNA + N6-(delta2-Isopentenyl)-adenosine 5'-monophosphate <=> (5')ppPur-mRNA + Isopentenyl adenosine

63342. R66962
   Adenosine 3',5'-bisphosphate + Isopentenyl adenosine <=> AMP + N6-(delta2-Isopentenyl)-adenosine 5'-monophosphate

63343. R67429
   CMP + Isopentenyl adenosine <=> Cytidine + N6-(delta2-Isopentenyl)-adenosine 5'-monophosphate

63344. R67621
   CMP + N6-(delta2-Isopentenyl)-adenosine 5'-monophosphate <=> Cytidine + Isopentenyladenosine-5'-diphosphate

63345. R67686
   CMP + Isopentenyladenosine-5'-diphosphate <=> CTP + Isopentenyl adenosine

63346. R68490
   L-Serine + N6-(delta2-Isopentenyl)-adenosine 5'-monophosphate <=> O-Phospho-L-serine + Isopentenyl adenosine

63347. R68540
   tRNA + Isopentenyladenosine-5'-diphosphate <=> (5')ppPur-mRNA + Isopentenyl adenosine

63348. R68864
   Thiamin diphosphate + N6-(delta2-Isopentenyl)-adenosine 5'-monophosphate <=> Thiamin triphosphate + Isopentenyl adenosine

63349. R69087
   Ascorbate + N6-(delta2-Isopentenyl)-adenosine 5'-monophosphate <=> L-Ascorbate 6-phosphate + Isopentenyl adenosine

63350. R68983
   Ascorbate + 1D-myo-Inositol 1,3,4,5,6-pentakisphosphate <=> 1D-myo-Inositol 1,3,4,6-tetrakisphosphate + L-Ascorbate 6-phosphate

63351. R68984
   Ascorbate + 1D-myo-Inositol 1,3,4,5,6-pentakisphosphate <=> 1D-myo-Inositol 3,4,5,6-tetrakisphosphate + L-Ascorbate 6-phosphate

63352. R68986
   Ascorbate + 5'-Phosphomononucleotide <=> Nucleoside + L-Ascorbate 6-phosphate

63353. R68987
   Ascorbate + 3'-Phosphooligonucleotide <=> 3'-Phosphopolynucleotide + L-Ascorbate 6-phosphate

63354. R68988
   Ascorbate + 3'-Phosphooligonucleotide <=> RNA + L-Ascorbate 6-phosphate

63355. R68989
   Ascorbate + 3-Phospho-D-glycerate <=> D-Glycerate + L-Ascorbate 6-phosphate

63356. R68990
   Ascorbate + D-Ribulose 5-phosphate <=> Ribulose + L-Ascorbate 6-phosphate

63357. R68991
   Ascorbate + dCMP <=> Deoxycytidine + L-Ascorbate 6-phosphate

63358. R68992
   Ascorbate + Nicotinamide D-ribonucleotide <=> Nicotinamide-beta-riboside + L-Ascorbate 6-phosphate

63359. R68993
   Ascorbate + Myosin heavy-chain phosphate <=> Myosin heavy chain + L-Ascorbate 6-phosphate

63360. R68994
   Ascorbate + 1D-myo-Inositol 3,4,5,6-tetrakisphosphate <=> 1D-myo-Inositol 1,3,4-trisphosphate + L-Ascorbate 6-phosphate

63361. R68479
   L-Serine + 1D-myo-Inositol 1,3,4,6-tetrakisphosphate <=> O-Phospho-L-serine + 1D-myo-Inositol 1,3,4-trisphosphate

63362. R68597
   tRNA + 1D-myo-Inositol 3,4,5,6-tetrakisphosphate <=> RNA + 1D-myo-Inositol 1,3,4-trisphosphate

63363. R68607
   tRNA + 1D-myo-Inositol 1,3,4-trisphosphate <=> RNA + D-myo-Inositol 1,3-bisphosphate

63364. R68526
   L-Serine + 1-Phosphatidyl-1D-myo-inositol 3,5-bisphosphate <=> Phosphatidylserine + D-myo-Inositol 1,3-bisphosphate

63365. R68465
   L-Serine + Phosphatidylglycerophosphate <=> sn-Glycerol 3-phosphate + Phosphatidylserine

63366. R68485
   L-Serine + 1-Phosphatidyl-D-myo-inositol 4,5-bisphosphate <=> Phosphatidylserine + D-myo-Inositol 3,4-bisphosphate

63367. R68507
   L-Serine + Cardiolipin <=> Phosphatidylglycerol + Phosphatidylserine

63368. R76685
   Diacylglycerol + 2,3-Bis-(O-phytanyl)-sn-glycero-1-phospho-L-serine <=> Phosphatidylserine + 2,3-Di-O-phytanyl-sn-glycerol

63369. R71250
   D-Fructose + 2,3-Bis-(O-phytanyl)-sn-glycerol 1-phosphate <=> D-Fructose 1-phosphate + 2,3-Di-O-phytanyl-sn-glycerol

63370. R71702
   D-Glucose 1-phosphate + 2,3-Di-O-phytanyl-sn-glycerol <=> D-Glucose + 2,3-Bis-(O-phytanyl)-sn-glycerol 1-phosphate

63371. R71949
   D-Glucose 1-phosphate + 2,3-Bis-(O-phytanyl)-sn-glycerol 1-phosphate <=> alpha-D-Glucose 1,6-bisphosphate + 2,3-Di-O-phytanyl-sn-glycerol

63372. R72240
   IDP + 2,3-Bis-(O-phytanyl)-sn-glycerol 1-phosphate <=> ITP + 2,3-Di-O-phytanyl-sn-glycerol

63373. R72467
   UMP + 2,3-Di-O-phytanyl-sn-glycerol <=> Uridine + 2,3-Bis-(O-phytanyl)-sn-glycerol 1-phosphate

63374. R72707
   UMP + 2,3-Bis-(O-phytanyl)-sn-glycerol 1-phosphate <=> UDP + 2,3-Di-O-phytanyl-sn-glycerol

63375. R72942
   Dolichyl phosphate + 2,3-Di-O-phytanyl-sn-glycerol <=> Dolichol + 2,3-Bis-(O-phytanyl)-sn-glycerol 1-phosphate

63376. R73189
   Dolichyl phosphate + 2,3-Bis-(O-phytanyl)-sn-glycerol 1-phosphate <=> Dolichyl diphosphate + 2,3-Di-O-phytanyl-sn-glycerol

63377. R73459
   Glycerone phosphate + 2,3-Di-O-phytanyl-sn-glycerol <=> Glycerone + 2,3-Bis-(O-phytanyl)-sn-glycerol 1-phosphate

63378. R73749
   CDP + 2,3-Bis-(O-phytanyl)-sn-glycerol 1-phosphate <=> CTP + 2,3-Di-O-phytanyl-sn-glycerol

63379. R73981
   Choline + 2,3-Bis-(O-phytanyl)-sn-glycerol 1-phosphate <=> Choline phosphate + 2,3-Di-O-phytanyl-sn-glycerol

63380. R73992
   Choline + CDP-2,3-bis-(O-phytanyl)-sn-glycerol <=> CDP-choline + 2,3-Di-O-phytanyl-sn-glycerol

63381. R74278
   Glycerol + CDP-2,3-bis-(O-phytanyl)-sn-glycerol <=> CDP-glycerol + 2,3-Di-O-phytanyl-sn-glycerol

63382. R74530
   D-Ribose 5-phosphate + 2,3-Di-O-phytanyl-sn-glycerol <=> D-Ribose + 2,3-Bis-(O-phytanyl)-sn-glycerol 1-phosphate

63383. R71974
   D-Glucose 1-phosphate + D-Ribose 5-phosphate <=> D-Ribose + alpha-D-Glucose 1,6-bisphosphate

63384. R69235
   ITP + alpha-D-Glucose 1,6-bisphosphate <=> D-Glucose 1-phosphate + Inosine 5'-tetraphosphate

63385. R69420
   D-Fructose 6-phosphate + D-Glucose 1-phosphate <=> D-Fructose + alpha-D-Glucose 1,6-bisphosphate

63386. R69685
   D-Fructose 6-phosphate + alpha-D-Glucose 1,6-bisphosphate <=> D-Glucose 6-phosphate + D-Fructose 1,6-bisphosphate

63387. R63384
   Orthophosphate + D-Fructose 1,6-bisphosphate <=> Diphosphate + D-Fructose 1-phosphate

63388. R63883
   CoA|CoenzymeA|CoA-SH| + D-Fructose 1-phosphate <=> D-Fructose 1,6-bisphosphate + Dephospho-CoA

63389. R63846
   CoA|CoenzymeA|CoA-SH| + D-Fructose 6-phosphate <=> D-Fructose 1,6-bisphosphate + Dephospho-CoA

63390. R64401
   UDP + D-Fructose 1,6-bisphosphate <=> UTP + D-Fructose 1-phosphate

63391. R62175
   D-Galactosamine 1-phosphate + P1,P4-Bis(5'-uridyl) tetraphosphate <=> UTP + UDP-glucosamine

63392. R43152
   UDP-glucosamine + D-myo-Inositol 1,2-cyclic phosphate <=> UDP + 6-(alpha-D-Glucosaminyl)-1D-myo-inositol 1,2-cyclic phosphate

63393. R46816
   Orthophosphate + 6-(alpha-D-Glucosaminyl)-1D-myo-inositol 1,2-cyclic phosphate <=> D-Galactosamine 1-phosphate + D-myo-Inositol 1,2-cyclic phosphate

63394. R46814
   Orthophosphate + Istamycin FU-10 <=> D-Galactosamine 1-phosphate + 2-Deoxy-scyllo-inosamine

63395. R43180
   UDP-glucosamine + 2-Deoxy-scyllo-inosamine <=> UDP + Istamycin FU-10

63396. R128606
   H2O + Istamycin FU-10 <=> D-Glucosamine + 2-Deoxy-scyllo-inosamine

63397. R63583
   Orthophosphate + UDP-glucosamine <=> UTP + D-Glucosamine

63398. R63641
   Orthophosphate + D-Galactosamine 1-phosphate <=> Diphosphate + D-Glucosamine

63399. R63842
   CoA|CoenzymeA|CoA-SH| + D-Glucosamine <=> D-Glucosamine 6-phosphate + Dephospho-CoA

63400. R64400
   UDP + D-Glucosamine 6-phosphate <=> UTP + D-Glucosamine

63401. R64227
   Diphosphate + D-Galactosamine 1-phosphate <=> D-Glucosamine + Polyphosphate

63402. R64512
   UDP + UDP-glucosamine <=> D-Glucosamine + P1,P4-Bis(5'-uridyl) tetraphosphate

63403. R64544
   UDP + D-Galactosamine 1-phosphate <=> UTP + D-Glucosamine

63404. R64901
   AMP + D-Glucosamine 6-phosphate <=> ADP + D-Glucosamine

63405. R65066
   AMP + D-Galactosamine 1-phosphate <=> ADP + D-Glucosamine

63406. R65258
   D-Glucose + D-Glucosamine 6-phosphate <=> D-Glucose 6-phosphate + D-Glucosamine

63407. R65456
   D-Glucose + D-Galactosamine 1-phosphate <=> D-Glucose 6-phosphate + D-Glucosamine

63408. R65747
   GDP + D-Glucosamine 6-phosphate <=> GTP + D-Glucosamine

63409. R65885
   GDP + D-Galactosamine 1-phosphate <=> GTP + D-Glucosamine

63410. R66118
   DNA + D-Galactosamine 1-phosphate <=> D-Glucosamine + 5'-Phospho-DNA

63411. R66106
   DNA + Nucleoside 2'-phosphate <=> Nucleoside + 5'-Phospho-DNA

63412. R66108
   DNA + 3'-Phosphopolynucleotide <=> tRNA + 5'-Phospho-DNA

63413. R66109
   DNA + D-Erythritol 4-phosphate <=> Erythritol + 5'-Phospho-DNA

63414. R66110
   DNA + Deoxy-5-methylcytidylate <=> 5'-Phospho-DNA + 5-Methyl-2'-deoxycytidine

63415. R66111
   DNA + Pyrimidine 5'-nucleotide <=> 5'-Phospho-DNA + Pyrimidine nucleoside

63416. R66113
   DNA + D-Erythrulose 4-phosphate <=> D-Erythrulose + 5'-Phospho-DNA

63417. R65051
   AMP + Erythrulose 1-phosphate <=> ADP + D-Erythrulose

63418. R65059
   AMP + D-Erythrulose 4-phosphate <=> ADP + D-Erythrulose

63419. R65441
   D-Glucose + Erythrulose 1-phosphate <=> D-Glucose 6-phosphate + D-Erythrulose

63420. R65450
   D-Glucose + D-Erythrulose 4-phosphate <=> D-Glucose 6-phosphate + D-Erythrulose

63421. R65872
   GDP + Erythrulose 1-phosphate <=> GTP + D-Erythrulose

63422. R65880
   GDP + D-Erythrulose 4-phosphate <=> GTP + D-Erythrulose

63423. R66373
   RNA + D-Erythrulose <=> tRNA + Erythrulose 1-phosphate

63424. R66631
   RNA + Erythrulose 1-phosphate <=> D-Erythrulose + (5')ppPur-mRNA

63425. R66374
   RNA + D-Erythrulose <=> tRNA + D-Erythrulose 4-phosphate

63426. R66639
   RNA + D-Erythrulose 4-phosphate <=> D-Erythrulose + (5')ppPur-mRNA

63427. R66877
   3'-Phosphoadenylyl sulfate|3'-Phosphoadenosine5'-phosphosulfate|3'-Phospho-5'-adenylylsulfate|PAPS| + D-Erythrulose <=> Adenylyl sulfate + Erythrulose 1-phosphate

63428. R66841
   3'-Phosphoadenylyl sulfate|3'-Phosphoadenosine5'-phosphosulfate|3'-Phospho-5'-adenylylsulfate|PAPS| + L-Homoserine <=> Adenylyl sulfate + O-Phospho-L-homoserine

63429. R66842
   3'-Phosphoadenylyl sulfate|3'-Phosphoadenosine5'-phosphosulfate|3'-Phospho-5'-adenylylsulfate|PAPS| + Mannitol <=> Adenylyl sulfate + D-Mannitol 1-phosphate

63430. R66843
   3'-Phosphoadenylyl sulfate|3'-Phosphoadenosine5'-phosphosulfate|3'-Phospho-5'-adenylylsulfate|PAPS| + Cytidine <=> CMP + Adenylyl sulfate

63431. R66844
   3'-Phosphoadenylyl sulfate|3'-Phosphoadenosine5'-phosphosulfate|3'-Phospho-5'-adenylylsulfate|PAPS| + Reduced riboflavin <=> Adenylyl sulfate + Reduced FMN|FMNH2|

63432. R64498
   UDP + Reduced FMN|FMNH2| <=> UTP + Reduced riboflavin

63433. R62193
   1-Phospho-alpha-D-galacturonate + P1,P4-Bis(5'-uridyl) tetraphosphate <=> UTP + UDP-glucuronate

63434. R42963
   UDP-glucuronate + Bilirubin <=> UDP + Bilirubin-glucuronoside

63435. R42975
   UDP-glucuronate + Bilirubin-glucuronoside <=> UDP + Bilirubin beta-diglucuronide

63436. R43691
   GDP + Bilirubin beta-diglucuronide <=> GDP-D-mannuronate + Bilirubin-glucuronoside

63437. R43598
   GDP + Bilirubin-glucuronoside <=> Bilirubin + GDP-D-mannuronate

63438. R126864
   D-Glucuronate + Bilirubin <=> H2O + Bilirubin-glucuronoside

63439. R126952
   D-Glucuronate + Bilirubin-glucuronoside <=> H2O + Bilirubin beta-diglucuronide

63440. R43645
   GDP + Estradiol-17alpha 3-D-glucuronoside <=> Estradiol-17beta + GDP-D-mannuronate

63441. R42967
   UDP-glucuronate + Estradiol-17beta <=> UDP + 17beta-Estradiol 17-(beta-D-glucuronide)

63442. R20022
   Oxygen + 2 H+ + 17beta-Estradiol 17-(beta-D-glucuronide) <=> H2O + 16alpha,17beta-Estriol 17-(beta-D-glucuronide)

63443. R43820
   GDP-D-mannuronate + Estriol <=> GDP + 16alpha,17beta-Estriol 17-(beta-D-glucuronide)

63444. R46915
   Orthophosphate + 16alpha,17beta-Estriol 17-(beta-D-glucuronide) <=> 1-Phospho-alpha-D-galacturonate + Estriol

63445. R46817
   Orthophosphate + 3-D-Glucuronosyl-N2,6-disulfo-beta-D-glucosamine <=> N,6-O-Disulfo-D-glucosamine + 1-Phospho-alpha-D-galacturonate

63446. R42978
   UDP-glucuronate + N,6-O-Disulfo-D-glucosamine <=> UDP + 3-D-Glucuronosyl-N2,6-disulfo-beta-D-glucosamine

63447. R43664
   GDP-D-mannuronate + N,6-O-Disulfo-D-glucosamine <=> GDP + 3-D-Glucuronosyl-N2,6-disulfo-beta-D-glucosamine

63448. R128865
   H2O + 3-D-Glucuronosyl-N2,6-disulfo-beta-D-glucosamine <=> D-Glucuronate + N,6-O-Disulfo-D-glucosamine

63449. R66618
   RNA + 1-Phospho-alpha-D-galacturonate <=> D-Glucuronate + (5')ppPur-mRNA

63450. R66585
   RNA + N-Acyl-D-mannosamine 6-phosphate <=> N-Acyl-D-mannosamine + (5')ppPur-mRNA

63451. R66586
   RNA + alpha,alpha'-Trehalose 6-phosphate <=> alpha,alpha-Trehalose + (5')ppPur-mRNA